# Metabolic pathways - Halalkalicoccus jeotgali (part 2 of 6)
KEGG pathway hje01100
Organism: Halalkalicoccus jeotgali (Prokaryotes > Archaea > Methanobacteriota > Halalkalicoccus)
Genes are placed on KEGG's reference pathway by orthology. The organism may not use every step.

Isoleucine biosynthesis, pyruvate => 2-oxobutanoate (module M00535, complete in this genome):
1. Pyruvate <=> (R)-2-Methylmalate. Acetyl-CoA + Pyruvate + H2O <=> (R)-2-Methylmalate + CoA (R07399, EC 2.3.3.21). Catalysed by (R)-citramalate synthase: HacjB3_12820.
2. (R)-2-Methylmalate <=> 2-Methylmaleate. (R)-2-Methylmalate <=> 2-Methylmaleate + H2O (R03896, EC 4.2.1.35). Catalysed by 3-isopropylmalate/(R)-2-methylmalate dehydratase large subunit: HacjB3_10530; 3-isopropylmalate/(R)-2-methylmalate dehydratase small subunit: HacjB3_10525.
3. 2-Methylmaleate <=> D-erythro-3-Methylmalate. 2-Methylmaleate + H2O <=> D-erythro-3-Methylmalate (R03898, EC 4.2.1.35). Catalysed by 3-isopropylmalate/(R)-2-methylmalate dehydratase large subunit: HacjB3_10530; 3-isopropylmalate/(R)-2-methylmalate dehydratase small subunit: HacjB3_10525.
4. D-erythro-3-Methylmalate <=> 2-Oxobutanoate. 2-Oxobutanoate + CO2 + NADH + H+ <=> D-erythro-3-Methylmalate + NAD+ (R00994, EC 1.1.1.85). Catalysed by 3-isopropylmalate dehydrogenase: HacjB3_10520.

Glycine cleavage system (module M00621, complete in this genome):
1. Glycine + Lipoylprotein <=> [Protein]-S8-aminomethyldihydrolipoyllysine + CO2 (R03425, EC 1.4.4.2). Catalysed by glycine cleavage system P protein (glycine dehydrogenase) subunit 1: HacjB3_06775; glycine cleavage system P protein (glycine dehydrogenase) subunit 2: HacjB3_06780.
2. [Protein]-S8-aminomethyldihydrolipoyllysine + Tetrahydrofolate <=> Dihydrolipoylprotein + 5,10-Methylenetetrahydrofolate + Ammonia (R04125, EC 2.1.2.10). Catalysed by glycine cleavage system T protein (aminomethyltransferase): gcvT (HacjB3_06765), HacjB3_13565.
3. Dihydrolipoylprotein <=> Lipoylprotein. Dihydrolipoylprotein + NAD+ <=> Lipoylprotein + NADH + H+ (R03815, EC 1.8.1.4). Catalysed by dihydrolipoyl dehydrogenase: HacjB3_00135.
4. From the substrate of step 2: Glycine + Tetrahydrofolate <=> Ammonia + 5,10-Methylenetetrahydrofolate. Glycine + Tetrahydrofolate + NAD+ <=> 5,10-Methylenetetrahydrofolate + Ammonia + CO2 + NADH + H+ (R01221, EC 1.4.1.27). Catalysed by glycine cleavage system P protein (glycine dehydrogenase) subunit 1: HacjB3_06775; glycine cleavage system P protein (glycine dehydrogenase) subunit 2: HacjB3_06780; dihydrolipoyl dehydrogenase: HacjB3_00135; glycine cleavage system T protein (aminomethyltransferase): gcvT, HacjB3_13565; glycine cleavage system H protein: HacjB3_06770.

Leucine biosynthesis, 2-oxoisovalerate => 2-oxoisocaproate (module M00432, complete in this genome):
1. 3-Methyl-2-oxobutanoic acid + Acetyl-CoA <=> alpha-Isopropylmalate. alpha-Isopropylmalate + CoA <=> Acetyl-CoA + 3-Methyl-2-oxobutanoic acid + H2O (R01213, EC 2.3.3.13). Catalysed by 2-isopropylmalate synthase: HacjB3_10555.
2. alpha-Isopropylmalate => (2R,3S)-3-Isopropylmalate. alpha-Isopropylmalate <=> 2-Isopropylmaleate + H2O (R03968, EC 4.2.1.33). Catalysed by 3-isopropylmalate/(R)-2-methylmalate dehydratase large subunit: HacjB3_10530; 3-isopropylmalate/(R)-2-methylmalate dehydratase small subunit: HacjB3_10525. Then: (2R,3S)-3-Isopropylmalate <=> 2-Isopropylmaleate + H2O (R04001, EC 4.2.1.33). Catalysed by 3-isopropylmalate/(R)-2-methylmalate dehydratase large subunit: HacjB3_10530; 3-isopropylmalate/(R)-2-methylmalate dehydratase small subunit: HacjB3_10525.
3. (2R,3S)-3-Isopropylmalate <=> 4-Methyl-2-oxopentanoate. (2R,3S)-3-Isopropylmalate + NAD+ <=> (2S)-2-Isopropyl-3-oxosuccinate + NADH + H+ (R04426, EC 1.1.1.85). Catalysed by 3-isopropylmalate dehydrogenase: HacjB3_10520. Then: 4-Methyl-2-oxopentanoate + CO2 <=> (2S)-2-Isopropyl-3-oxosuccinate (R01652). Non-enzymatic.

UDP-GlcNAc biosynthesis, prokaryotes, Fru-6P => UDP-GlcNAc (module M00909, complete in this genome):
1. D-Fructose 6-phosphate <=> D-Glucosamine 6-phosphate. L-Glutamine + D-Fructose 6-phosphate <=> L-Glutamate + D-Glucosamine 6-phosphate (R00768, EC 2.6.1.16). Catalysed by glutamine---fructose-6-phosphate transaminase (isomerizing): HacjB3_01690, HacjB3_03560, HacjB3_10325.
2. D-Glucosamine 6-phosphate <=> alpha-D-Glucosamine 1-phosphate. alpha-D-Glucosamine 1-phosphate <=> D-Glucosamine 6-phosphate (R02060, EC 5.4.2.10). Catalysed by phosphoglucosamine mutase: HacjB3_01715.
3. alpha-D-Glucosamine 1-phosphate <=> N-Acetyl-alpha-D-glucosamine 1-phosphate. Acetyl-CoA + alpha-D-Glucosamine 1-phosphate <=> CoA + N-Acetyl-alpha-D-glucosamine 1-phosphate (R05332, EC 2.3.1.157). Catalysed by UDP-N-acetylglucosamine diphosphorylase / glucose-1-phosphate thymidylyltransferase / UDP-N-acetylgalactosamine diphosphorylase / glucosamine-1-phosphate N-acetyltransferase / galactosamine-1-phosphate N-acetyltransferase: HacjB3_01710.
4. N-Acetyl-alpha-D-glucosamine 1-phosphate <=> UDP-N-acetyl-alpha-D-glucosamine. UTP + N-Acetyl-alpha-D-glucosamine 1-phosphate <=> Diphosphate + UDP-N-acetyl-alpha-D-glucosamine (R00416, EC 2.7.7.23). Catalysed by UDP-N-acetylglucosamine diphosphorylase / glucose-1-phosphate thymidylyltransferase / UDP-N-acetylgalactosamine diphosphorylase / glucosamine-1-phosphate N-acetyltransferase / galactosamine-1-phosphate N-acetyltransferase: HacjB3_01710.

C10-C20 isoprenoid biosynthesis, bacteria (module M00364, complete in this genome):
1. Dimethylallyl diphosphate + Isopentenyl diphosphate <=> Geranyl diphosphate. Dimethylallyl diphosphate + Isopentenyl diphosphate <=> Diphosphate + Geranyl diphosphate (R01658, EC 2.5.1.1). Catalysed by geranylgeranyl diphosphate synthase, type I: HacjB3_01840, HacjB3_08695, HacjB3_11890.
2. Geranyl diphosphate + Isopentenyl diphosphate <=> trans,trans-Farnesyl diphosphate. Geranyl diphosphate + Isopentenyl diphosphate <=> Diphosphate + trans,trans-Farnesyl diphosphate (R02003, EC 2.5.1.10). Catalysed by geranylgeranyl diphosphate synthase, type I: HacjB3_01840, HacjB3_08695, HacjB3_11890.
3. trans,trans-Farnesyl diphosphate + Isopentenyl diphosphate <=> Geranylgeranyl diphosphate. trans,trans-Farnesyl diphosphate + Isopentenyl diphosphate <=> Diphosphate + Geranylgeranyl diphosphate (R02061, EC 2.5.1.29). Catalysed by geranylgeranyl diphosphate synthase, type I: HacjB3_01840, HacjB3_08695, HacjB3_11890.

Propanoyl-CoA metabolism, propanoyl-CoA => succinyl-CoA (module M00741, complete in this genome):
1. Propanoyl-CoA <=> (S)-Methylmalonyl-CoA. ATP + Propanoyl-CoA + HCO3- <=> ADP + Orthophosphate + (S)-Methylmalonyl-CoA (R01859, EC 6.4.1.3). Catalysed by acetyl-CoA/propionyl-CoA/long-chain acyl-CoA carboxylase, biotin carboxylase, biotin carboxyl carrier protein: HacjB3_02230, HacjB3_06965; acetyl-CoA/propionyl-CoA carboxylase carboxyl transferase subunit: HacjB3_06955; acetyl-CoA/propionyl-CoA carboxylase, PccX subunit: HacjB3_06960.
2. (S)-Methylmalonyl-CoA <=> (R)-Methylmalonyl-CoA. (R)-Methylmalonyl-CoA <=> (S)-Methylmalonyl-CoA (R02765, EC 5.1.99.1). Catalysed by methylmalonyl-CoA/ethylmalonyl-CoA epimerase: HacjB3_14425.
3. (R)-Methylmalonyl-CoA <=> Succinyl-CoA (R00833, EC 5.4.99.2). Catalysed by methylmalonyl-CoA mutase, N-terminal domain: HacjB3_11615, HacjB3_14095; methylmalonyl-CoA mutase, C-terminal domain: HacjB3_11510.

Pyruvate oxidation, pyruvate => acetyl-CoA (module M00307, complete in this genome):
1. Pyruvate + Thiamin diphosphate => 2-(alpha-Hydroxyethyl)thiamine diphosphate. Pyruvate + Thiamin diphosphate <=> 2-(alpha-Hydroxyethyl)thiamine diphosphate + CO2 (R00014, EC 1.2.4.1, 2.2.1.6). Catalysed by pyruvate dehydrogenase E1 component subunit alpha: HacjB3_00120, HacjB3_02280, HacjB3_04965; pyruvate dehydrogenase E1 component subunit beta: HacjB3_00125; acetolactate synthase I/II/III large subunit: HacjB3_07995, HacjB3_09755, HacjB3_10550; acetolactate synthase I/III small subunit: HacjB3_10545.
2. 2-(alpha-Hydroxyethyl)thiamine diphosphate + Enzyme N6-(lipoyl)lysine <=> [Dihydrolipoyllysine-residue acetyltransferase] S-acetyldihydrolipoyllysine + Thiamin diphosphate (R03270, EC 1.2.4.1). Catalysed by pyruvate dehydrogenase E1 component subunit alpha: HacjB3_00120, HacjB3_02280, HacjB3_04965; pyruvate dehydrogenase E1 component subunit beta: HacjB3_00125.
3. [Dihydrolipoyllysine-residue acetyltransferase] S-acetyldihydrolipoyllysine => Acetyl-CoA + Enzyme N6-(dihydrolipoyl)lysine. Acetyl-CoA + Enzyme N6-(dihydrolipoyl)lysine <=> CoA + [Dihydrolipoyllysine-residue acetyltransferase] S-acetyldihydrolipoyllysine (R02569, EC 2.3.1.12). Catalysed by pyruvate dehydrogenase E2 component (dihydrolipoyllysine-residue acetyltransferase): HacjB3_00130.
  Alternative to steps 1-3: Pyruvate <=> Acetyl-CoA. Pyruvate + CoA + NAD+ <=> Acetyl-CoA + CO2 + NADH + H+ (R00209, EC 1.2.1.104). Catalysed by pyruvate dehydrogenase E1 component subunit alpha: HacjB3_00120, HacjB3_02280, HacjB3_04965; pyruvate dehydrogenase E1 component subunit beta: HacjB3_00125; dihydrolipoyl dehydrogenase: HacjB3_00135; pyruvate dehydrogenase E2 component (dihydrolipoyllysine-residue acetyltransferase): HacjB3_00130. Alternatively: 2 Reduced ferredoxin + Acetyl-CoA + CO2 + 2 H+ <=> 2 Oxidized ferredoxin + Pyruvate + CoA (R01196, EC 1.2.7.1, 1.2.7.11). Catalysed by pyruvate ferredoxin oxidoreductase alpha subunit: HacjB3_08110; pyruvate ferredoxin oxidoreductase beta subunit: HacjB3_08115; 2-oxoglutarate/2-oxoacid ferredoxin oxidoreductase subunit alpha: HacjB3_14410; 2-oxoglutarate/2-oxoacid ferredoxin oxidoreductase subunit beta: HacjB3_14415.
4. Enzyme N6-(dihydrolipoyl)lysine <=> Enzyme N6-(lipoyl)lysine. Reaction R07618 (HacjB3_00135), as in step 6 of module M00009.

Phosphatidylcholine (PC) biosynthesis, PE => PC (module M00091, complete in this genome):
1. Phosphatidylethanolamine <=> Phosphatidyl-N-methylethanolamine. S-Adenosyl-L-methionine + Phosphatidylethanolamine <=> S-Adenosyl-L-homocysteine + Phosphatidyl-N-methylethanolamine (R02056, EC 2.1.1.17). Catalysed by phosphatidylethanolamine/phosphatidyl-N-methylethanolamine N-methyltransferase: HacjB3_12955.
2. Phosphatidyl-N-methylethanolamine <=> Phosphatidyl-N-dimethylethanolamine. S-Adenosyl-L-methionine + Phosphatidyl-N-methylethanolamine <=> S-Adenosyl-L-homocysteine + Phosphatidyl-N-dimethylethanolamine (R03424, EC 2.1.1.71). Catalysed by phosphatidylethanolamine/phosphatidyl-N-methylethanolamine N-methyltransferase: HacjB3_12955.
3. Phosphatidyl-N-dimethylethanolamine <=> Phosphatidylcholine. S-Adenosyl-L-methionine + Phosphatidyl-N-dimethylethanolamine <=> S-Adenosyl-L-homocysteine + Phosphatidylcholine (R01320, EC 2.1.1.71). Catalysed by phosphatidylethanolamine/phosphatidyl-N-methylethanolamine N-methyltransferase: HacjB3_12955.

Arginine biosynthesis, ornithine => arginine (module M00844, complete in this genome):
1. Carbamoyl phosphate + L-Ornithine <=> L-Citrulline. Carbamoyl phosphate + L-Ornithine <=> Orthophosphate + L-Citrulline (R01398, EC 2.1.3.3). Catalysed by ornithine carbamoyltransferase: HacjB3_00965.
2. L-Citrulline + L-Aspartate <=> N-(L-Arginino)succinate. ATP + L-Citrulline + L-Aspartate <=> AMP + Diphosphate + N-(L-Arginino)succinate (R01954, EC 6.3.4.5). Catalysed by argininosuccinate synthase: HacjB3_01005.
3. N-(L-Arginino)succinate <=> L-Arginine + Fumarate. N-(L-Arginino)succinate <=> Fumarate + L-Arginine (R01086, EC 4.3.2.1). Catalysed by argininosuccinate lyase: HacjB3_01000.

Cysteine biosynthesis, serine => cysteine (module M00021, complete in this genome):
1. L-Serine <=> O-Acetyl-L-serine. L-Serine + Acetyl-CoA <=> O-Acetyl-L-serine + CoA (R00586, EC 2.3.1.30). Catalysed by serine O-acetyltransferase: HacjB3_12205.
2. O-Acetyl-L-serine + Hydrogen sulfide <=> L-Cysteine. O-Acetyl-L-serine + Hydrogen sulfide <=> L-Cysteine + Acetate (R00897, EC 2.5.1.47). Catalysed by cysteine synthase: HacjB3_07905.

Cysteine biosynthesis, homocysteine + serine => cysteine (module M00338, complete in this genome):
1. L-Serine + L-Homocysteine <=> L-Cystathionine. L-Serine + L-Homocysteine <=> L-Cystathionine + H2O (R01290, EC 4.2.1.22). Catalysed by cystathionine beta-synthase: HacjB3_02915.
2. L-Cystathionine <=> L-Cysteine. L-Cystathionine + H2O <=> L-Cysteine + Ammonia + 2-Oxobutanoate (R01001, EC 4.4.1.1). Catalysed by cystathionine gamma-lyase: HacjB3_08600.

Assimilatory nitrate reduction, nitrate => ammonia (module M00531, complete in this genome):
1. Nitrate <=> Nitrite. Nitrite + Acceptor + H2O <=> Nitrate + Reduced acceptor (R00798, EC 1.7.99.-). Catalysed by assimilatory nitrate reductase catalytic subunit: HacjB3_01265.
2. Nitrite <=> Ammonia. Ammonia + 2 H2O + 6 Oxidized ferredoxin <=> Nitrite + 6 Reduced ferredoxin + 6 H+ (R00790, EC 1.7.7.1). Catalysed by ferredoxin-nitrite reductase: HacjB3_00040, HacjB3_01275, HacjB3_10150.

beta-Oxidation (module M00087, partly present):
1. Palmitoyl-CoA <=> trans-Hexadec-2-enoyl-CoA. Palmitoyl-CoA + FAD <=> trans-Hexadec-2-enoyl-CoA + FADH2 (R01279, EC 1.3.8.7). Catalysed by acyl-CoA dehydrogenase: HacjB3_11625, HacjB3_12390.
2. trans-Hexadec-2-enoyl-CoA <=> (S)-3-Hydroxyhexadecanoyl-CoA. Reaction R04738. No gene is listed for this step.
3. (S)-3-Hydroxyhexadecanoyl-CoA <=> 3-Oxopalmitoyl-CoA. Reaction R04737. No gene is listed for this step.
4. 3-Oxopalmitoyl-CoA <=> Tetradecanoyl-CoA + Acetyl-CoA. Tetradecanoyl-CoA + Acetyl-CoA <=> CoA + 3-Oxopalmitoyl-CoA (R03991, EC 2.3.1.16). Catalysed by acetyl-CoA acyltransferase: HacjB3_04015, HacjB3_16236.
5. Tetradecanoyl-CoA <=> trans-Tetradec-2-enoyl-CoA. Tetradecanoyl-CoA + FAD <=> trans-Tetradec-2-enoyl-CoA + FADH2 (R03990, EC 1.3.8.7). Catalysed by acyl-CoA dehydrogenase: HacjB3_11625, HacjB3_12390.
6. trans-Tetradec-2-enoyl-CoA <=> (S)-3-Hydroxytetradecanoyl-CoA. Reaction R04740. No gene is listed for this step.
7. (S)-3-Hydroxytetradecanoyl-CoA <=> 3-Oxotetradecanoyl-CoA. Reaction R04739. No gene is listed for this step.
8. 3-Oxotetradecanoyl-CoA <=> Lauroyl-CoA + Acetyl-CoA. Lauroyl-CoA + Acetyl-CoA <=> CoA + 3-Oxotetradecanoyl-CoA (R03858, EC 2.3.1.16). Catalysed by acetyl-CoA acyltransferase: HacjB3_04015, HacjB3_16236.
9. Lauroyl-CoA <=> 2-trans-Dodecenoyl-CoA. Lauroyl-CoA + FAD <=> 2-trans-Dodecenoyl-CoA + FADH2 (R03857, EC 1.3.8.7). Catalysed by acyl-CoA dehydrogenase: HacjB3_11625, HacjB3_12390.
10. 2-trans-Dodecenoyl-CoA <=> (S)-3-Hydroxydodecanoyl-CoA. Reaction R04170. No gene is listed for this step.
11. (S)-3-Hydroxydodecanoyl-CoA <=> 3-Oxododecanoyl-CoA. Reaction R04741. No gene is listed for this step.
12. 3-Oxododecanoyl-CoA <=> Decanoyl-CoA + Acetyl-CoA. Decanoyl-CoA + Acetyl-CoA <=> CoA + 3-Oxododecanoyl-CoA (R04742, EC 2.3.1.16). Catalysed by acetyl-CoA acyltransferase: HacjB3_04015, HacjB3_16236.
13. Decanoyl-CoA <=> trans-Dec-2-enoyl-CoA. Decanoyl-CoA + FAD <=> trans-Dec-2-enoyl-CoA + FADH2 (R04754, EC 1.3.8.7). Catalysed by acyl-CoA dehydrogenase: HacjB3_11625, HacjB3_12390.
14. trans-Dec-2-enoyl-CoA <=> (S)-Hydroxydecanoyl-CoA. Reaction R04744. No gene is listed for this step.
15. (S)-Hydroxydecanoyl-CoA <=> 3-Oxodecanoyl-CoA. Reaction R04743. No gene is listed for this step.
16. 3-Oxodecanoyl-CoA <=> Octanoyl-CoA + Acetyl-CoA. Octanoyl-CoA + Acetyl-CoA <=> CoA + 3-Oxodecanoyl-CoA (R03778, EC 2.3.1.16). Catalysed by acetyl-CoA acyltransferase: HacjB3_04015, HacjB3_16236.
17. Octanoyl-CoA <=> trans-Oct-2-enoyl-CoA. Octanoyl-CoA + FAD <=> trans-Oct-2-enoyl-CoA + FADH2 (R03777, EC 1.3.8.7). Catalysed by acyl-CoA dehydrogenase: HacjB3_11625, HacjB3_12390.
18. trans-Oct-2-enoyl-CoA <=> (S)-3-Hydroxyoctanoyl-CoA. Reaction R04746. No gene is listed for this step.
19. (S)-3-Hydroxyoctanoyl-CoA <=> 3-Oxooctanoyl-CoA. Reaction R04745. No gene is listed for this step.
20. 3-Oxooctanoyl-CoA <=> Hexanoyl-CoA + Acetyl-CoA. Hexanoyl-CoA + Acetyl-CoA <=> CoA + 3-Oxooctanoyl-CoA (R04747, EC 2.3.1.16). Catalysed by acetyl-CoA acyltransferase: HacjB3_04015, HacjB3_16236.
21. Hexanoyl-CoA <=> trans-Hex-2-enoyl-CoA. Hexanoyl-CoA + FAD <=> trans-Hex-2-enoyl-CoA + FADH2 (R04751, EC 1.3.8.7). Catalysed by acyl-CoA dehydrogenase: HacjB3_11625, HacjB3_12390.
22. trans-Hex-2-enoyl-CoA <=> (S)-Hydroxyhexanoyl-CoA. Reaction R04749. No gene is listed for this step.
23. (S)-Hydroxyhexanoyl-CoA <=> 3-Oxohexanoyl-CoA. Reaction R04748. No gene is listed for this step.
24. 3-Oxohexanoyl-CoA <=> Butanoyl-CoA + Acetyl-CoA. Acetyl-CoA + Butanoyl-CoA <=> CoA + 3-Oxohexanoyl-CoA (R01177, EC 2.3.1.16, 2.3.1.9). Catalysed by acetyl-CoA C-acetyltransferase: HacjB3_09580, HacjB3_11485, HacjB3_15576; acetyl-CoA acyltransferase: HacjB3_04015, HacjB3_16236.
25. Butanoyl-CoA <=> Crotonoyl-CoA. Butanoyl-CoA + FAD <=> FADH2 + Crotonoyl-CoA (R01175, EC 1.3.8.7). Catalysed by acyl-CoA dehydrogenase: HacjB3_11625, HacjB3_12390.
26. Crotonoyl-CoA <=> (S)-3-Hydroxybutanoyl-CoA. (S)-3-Hydroxybutanoyl-CoA <=> Crotonoyl-CoA + H2O (R03026, EC 4.2.1.150, 4.2.1.17). Catalysed by short-chain-enoyl-CoA hydratase: HacjB3_09775, HacjB3_13895, HacjB3_17493; enoyl-CoA hydratase / 3-hydroxyacyl-CoA dehydrogenase: HacjB3_08900, HacjB3_16276.
27. (S)-3-Hydroxybutanoyl-CoA <=> Acetoacetyl-CoA. (S)-3-Hydroxybutanoyl-CoA + NAD+ <=> Acetoacetyl-CoA + NADH + H+ (R01975, EC 1.1.1.35). Catalysed by enoyl-CoA hydratase / 3-hydroxyacyl-CoA dehydrogenase: HacjB3_08900, HacjB3_16276.
28. Acetoacetyl-CoA <=> Acetyl-CoA. Reaction R00238 (HacjB3_09580, HacjB3_11485, HacjB3_15576, HacjB3_04015, HacjB3_16236), as in step 1 of module M00849.

Reductive citrate cycle (Arnon-Buchanan cycle) (module M00173, partly present):
1. Acetyl-CoA <=> Pyruvate. Reaction R01196 (HacjB3_08110, HacjB3_08115, HacjB3_14410, HacjB3_14415), as in the alternative to steps 1-3 of module M00307.
2. Pyruvate <=> Phosphoenolpyruvate. ATP + Pyruvate + H2O <=> AMP + Phosphoenolpyruvate + Orthophosphate (R00199, EC 2.7.9.2). Catalysed by pyruvate, water dikinase: HacjB3_13120.
3. Phosphoenolpyruvate <=> Oxaloacetate. Orthophosphate + Oxaloacetate <=> H2O + Phosphoenolpyruvate + CO2 (R00345, EC 4.1.1.31). Catalysed by phosphoenolpyruvate carboxylase: HacjB3_05875.
4. Oxaloacetate <=> (S)-Malate. Reaction R00342 (HacjB3_00765, HacjB3_17638), as in step 10 of module M00009.
5. (S)-Malate <=> Fumarate. Reaction R01082 (fumC), as in step 9 of module M00009.
6. Fumarate <=> Succinate. Reaction R02164 (HacjB3_08865, HacjB3_08870, HacjB3_08880, HacjB3_08875), as in step 8 of module M00009.
7. Succinate <=> Succinyl-CoA. Reaction R00405 (HacjB3_06870, sucC), as in step 7 of module M00009.
8. Succinyl-CoA <=> 2-Oxoglutarate. Reaction R01197 (HacjB3_14410, HacjB3_14415), as in the alternative to steps 4-5 of module M00009.
9. 2-Oxoglutarate <=> Isocitrate. Reaction R00267 (HacjB3_06550), as in step 3 of module M00009.
10. Isocitrate <=> cis-Aconitate. Reaction R01900 (HacjB3_13230), as in step 2 of module M00009.
11. cis-Aconitate <=> Citrate. Reaction R01325 (HacjB3_13230), as in step 2 of module M00009.
12. Citrate <=> (3S)-Citryl-CoA. Reaction R01322. No gene is listed for this step.
13. (3S)-Citryl-CoA <=> Oxaloacetate + Acetyl-CoA. Reaction R00354. No gene is listed for this step.

Glycolysis (Embden-Meyerhof pathway), glucose => pyruvate (module M00001, partly present):
1. alpha-D-Glucose <=> alpha-D-Glucose 6-phosphate. ATP + alpha-D-Glucose <=> ADP + alpha-D-Glucose 6-phosphate (R01786, EC 2.7.1.2). Catalysed by glucokinase: HacjB3_15115.
2. alpha-D-Glucose 6-phosphate <=> D-Fructose 6-phosphate (R13199, EC 5.3.1.9). Catalysed by glucose-6-phosphate isomerase: HacjB3_04600.
3. D-Fructose 6-phosphate <=> D-Fructose 1,6-bisphosphate. Reaction R00756 or R05805. No gene is listed for this step.
4. D-Fructose 1,6-bisphosphate <=> Glycerone phosphate + D-Glyceraldehyde 3-phosphate. Reaction R01068 (HacjB3_11450, HacjB3_14310), as in step 7 of module M00003.
5. Glycerone phosphate <=> D-Glyceraldehyde 3-phosphate. Reaction R01015 (HacjB3_07405), as in step 6 of module M00003.
6. D-Glyceraldehyde 3-phosphate <=> 3-Phospho-D-glyceroyl phosphate. Reaction R01061 (HacjB3_14550, HacjB3_14555), as in step 5 of module M00003. Alternatively: Reaction R01063 (HacjB3_14555), as in step 5 of module M00003.
7. 3-Phospho-D-glyceroyl phosphate <=> 3-Phospho-D-glycerate. Reaction R01512 (HacjB3_14545), as in step 4 of module M00003.
8. 3-Phospho-D-glycerate <=> 2-Phospho-D-glycerate. Reaction R01518 (HacjB3_06620), as in step 3 of module M00003.
9. 2-Phospho-D-glycerate <=> Phosphoenolpyruvate. Reaction R00658 (eno), as in step 2 of module M00003.
10. Phosphoenolpyruvate <=> Pyruvate. ATP + Pyruvate <=> ADP + Phosphoenolpyruvate (R00200, EC 2.7.1.40). Catalysed by pyruvate kinase: HacjB3_13145.

Histidine biosynthesis, PRPP => histidine (module M00026, partly present):
1. 5-Phospho-alpha-D-ribose 1-diphosphate <=> 1-(5-Phospho-D-ribosyl)-ATP. 1-(5-Phospho-D-ribosyl)-ATP + Diphosphate <=> ATP + 5-Phospho-alpha-D-ribose 1-diphosphate (R01071, EC 2.4.2.17). Catalysed by ATP phosphoribosyltransferase: hisG (HacjB3_02095).
2. 1-(5-Phospho-D-ribosyl)-ATP <=> Phosphoribosyl-AMP. 1-(5-Phospho-D-ribosyl)-ATP + H2O <=> Phosphoribosyl-AMP + Diphosphate (R04035, EC 3.6.1.31). Catalysed by phosphoribosyl-ATP pyrophosphohydrolase: HacjB3_13360.
3. Phosphoribosyl-AMP <=> 5-(5-Phospho-D-ribosylaminoformimino)-1-(5-phosphoribosyl)-imidazole-4-carboxamide. Phosphoribosyl-AMP + H2O <=> 5-(5-Phospho-D-ribosylaminoformimino)-1-(5-phosphoribosyl)-imidazole-4-carboxamide (R04037, EC 3.5.4.19). Catalysed by phosphoribosyl-AMP cyclohydrolase: HacjB3_00240.
4. 5-(5-Phospho-D-ribosylaminoformimino)-1-(5-phosphoribosyl)-imidazole-4-carboxamide <=> N-(5'-Phospho-D-1'-ribulosylformimino)-5-amino-1-(5''-phospho-D-ribosyl)-4-imidazolecarboxamide (R04640, EC 5.3.1.16). Catalysed by phosphoribosylformimino-5-aminoimidazole carboxamide ribotide isomerase: HacjB3_00220.
5. N-(5'-Phospho-D-1'-ribulosylformimino)-5-amino-1-(5''-phospho-D-ribosyl)-4-imidazolecarboxamide <=> D-erythro-1-(Imidazol-4-yl)glycerol 3-phosphate. N-(5'-Phospho-D-1'-ribulosylformimino)-5-amino-1-(5''-phospho-D-ribosyl)-4-imidazolecarboxamide + L-Glutamine <=> D-erythro-1-(Imidazol-4-yl)glycerol 3-phosphate + 1-(5'-Phosphoribosyl)-5-amino-4-imidazolecarboxamide + L-Glutamate (R04558, EC 4.3.2.10). Catalysed by imidazole glycerol-phosphate synthase subunit HisF: HacjB3_09895; imidazole glycerol-phosphate synthase subunit HisH: hisH (HacjB3_03660).
6. D-erythro-1-(Imidazol-4-yl)glycerol 3-phosphate <=> 3-(Imidazol-4-yl)-2-oxopropyl phosphate. D-erythro-1-(Imidazol-4-yl)glycerol 3-phosphate <=> 3-(Imidazol-4-yl)-2-oxopropyl phosphate + H2O (R03457, EC 4.2.1.19). Catalysed by imidazoleglycerol-phosphate dehydratase: hisB (HacjB3_00290).
7. 3-(Imidazol-4-yl)-2-oxopropyl phosphate <=> L-Histidinol phosphate. L-Histidinol phosphate + 2-Oxoglutarate <=> 3-(Imidazol-4-yl)-2-oxopropyl phosphate + L-Glutamate (R03243, EC 2.6.1.9). Catalysed by histidinol-phosphate aminotransferase: HacjB3_07430.
8. L-Histidinol phosphate <=> L-Histidinol. Reaction R03013. No gene is listed for this step.
9. L-Histidinol <=> L-Histidinal. L-Histidinol + NAD+ <=> L-Histidinal + NADH + H+ (R03012, EC 1.1.1.23). Catalysed by histidinol dehydrogenase: hisD (HacjB3_07080).
10. L-Histidinal <=> L-Histidine. L-Histidinal + H2O + NAD+ <=> L-Histidine + NADH + H+ (R01163, EC 1.1.1.23). Catalysed by histidinol dehydrogenase: hisD.

Lysine biosynthesis, succinyl-DAP pathway, aspartate => lysine (module M00016, partly present):
1. L-Aspartate <=> 4-Phospho-L-aspartate. Reaction R00480 (HacjB3_00680), as in step 1 of module M00018.
2. 4-Phospho-L-aspartate <=> L-Aspartate 4-semialdehyde. Reaction R02291 (HacjB3_07040), as in step 2 of module M00018.
3. L-Aspartate 4-semialdehyde <=> (2S,4S)-4-Hydroxy-2,3,4,5-tetrahydrodipicolinate. L-Aspartate 4-semialdehyde + Pyruvate <=> (2S,4S)-4-Hydroxy-2,3,4,5-tetrahydrodipicolinate + H2O (R10147, EC 4.3.3.7). Catalysed by 4-hydroxy-tetrahydrodipicolinate synthase: HacjB3_05835, HacjB3_13820, HacjB3_17081.
4. (2S,4S)-4-Hydroxy-2,3,4,5-tetrahydrodipicolinate <=> 2,3,4,5-Tetrahydrodipicolinate. 2,3,4,5-Tetrahydrodipicolinate + NAD+ + H2O <=> (2S,4S)-4-Hydroxy-2,3,4,5-tetrahydrodipicolinate + NADH + H+ (R04198, EC 1.17.1.8). Catalysed by 4-hydroxy-tetrahydrodipicolinate reductase: HacjB3_13815. Alternatively: 2,3,4,5-Tetrahydrodipicolinate + NADP+ + H2O <=> (2S,4S)-4-Hydroxy-2,3,4,5-tetrahydrodipicolinate + NADPH + H+ (R04199, EC 1.17.1.8). Catalysed by 4-hydroxy-tetrahydrodipicolinate reductase: HacjB3_13815.
5. 2,3,4,5-Tetrahydrodipicolinate <=> N-Succinyl-2-L-amino-6-oxoheptanedioate. Succinyl-CoA + 2,3,4,5-Tetrahydrodipicolinate + H2O <=> CoA + N-Succinyl-2-L-amino-6-oxoheptanedioate (R04365, EC 2.3.1.117). Catalysed by 2,3,4,5-tetrahydropyridine-2,6-dicarboxylate N-succinyltransferase: dapD (HacjB3_13810).
6. N-Succinyl-2-L-amino-6-oxoheptanedioate <=> N-Succinyl-LL-2,6-diaminoheptanedioate. Reaction R04475. No gene is listed for this step.
7. N-Succinyl-LL-2,6-diaminoheptanedioate <=> LL-2,6-Diaminoheptanedioate. N-Succinyl-LL-2,6-diaminoheptanedioate + H2O <=> Succinate + LL-2,6-Diaminoheptanedioate (R02734, EC 3.5.1.18). Catalysed by succinyl-diaminopimelate desuccinylase: HacjB3_13795.
8. LL-2,6-Diaminoheptanedioate <=> meso-2,6-Diaminoheptanedioate (R02735, EC 5.1.1.7). Catalysed by diaminopimelate epimerase: HacjB3_13800.
9. meso-2,6-Diaminoheptanedioate <=> L-Lysine. meso-2,6-Diaminoheptanedioate <=> L-Lysine + CO2 (R00451, EC 4.1.1.20). Catalysed by diaminopimelate decarboxylase: HacjB3_13805.

Methionine biosynthesis, aspartate => homoserine => methionine (module M00017, partly present):
1. L-Aspartate <=> 4-Phospho-L-aspartate. Reaction R00480 (HacjB3_00680), as in step 1 of module M00018.
2. 4-Phospho-L-aspartate <=> L-Aspartate 4-semialdehyde. Reaction R02291 (HacjB3_07040), as in step 2 of module M00018.
3. L-Aspartate 4-semialdehyde <=> L-Homoserine. Reaction R01773 (HacjB3_15185), as in step 3 of module M00018. Alternatively: Reaction R01775 (HacjB3_15185), as in step 3 of module M00018.
4. L-Homoserine <=> O-Succinyl-L-homoserine. Succinyl-CoA + L-Homoserine <=> CoA + O-Succinyl-L-homoserine (R01777, EC 2.3.1.46). Catalysed by homoserine O-acetyltransferase/O-succinyltransferase: HacjB3_00915.
5. O-Succinyl-L-homoserine <=> L-Cystathionine. Reaction R03260. No gene is listed for this step.
6. From the product of step 3: L-Homoserine <=> O-Phospho-L-homoserine. Reaction R01771 (HacjB3_06205), as in step 4 of module M00018.
7. O-Phospho-L-homoserine <=> L-Cystathionine. Reaction R13363. No gene is listed for this step.
8. L-Cystathionine <=> L-Homocysteine. Reaction R01286. No gene is listed for this step.
9. L-Homocysteine <=> L-Methionine. 5-Methyltetrahydropteroyltri-L-glutamate + L-Homocysteine <=> Tetrahydropteroyltri-L-glutamate + L-Methionine (R04405, EC 2.1.1.14). Catalysed by 5-methyltetrahydropteroyltriglutamate--homocysteine methyltransferase: HacjB3_02930, HacjB3_08640, HacjB3_08645.

Siroheme biosynthesis, glutamyl-tRNA => siroheme (module M00846, partly present):
1. L-Glutamyl-tRNA(Glu) <=> (S)-4-Amino-5-oxopentanoate. L-Glutamyl-tRNA(Glu) + NADPH + H+ <=> (S)-4-Amino-5-oxopentanoate + tRNA(Glu) + NADP+ (R04109, EC 1.2.1.70). Catalysed by glutamyl-tRNA reductase: hemA (HacjB3_06110).
2. (S)-4-Amino-5-oxopentanoate <=> 5-Aminolevulinate. 5-Aminolevulinate <=> (S)-4-Amino-5-oxopentanoate (R02272, EC 5.4.3.8). Catalysed by glutamate-1-semialdehyde 2,1-aminomutase: HacjB3_00500, HacjB3_08770.
3. 5-Aminolevulinate <=> Porphobilinogen. 2 5-Aminolevulinate <=> Porphobilinogen + 2 H2O (R00036, EC 4.2.1.24). Catalysed by porphobilinogen synthase: HacjB3_00470.
4. Porphobilinogen <=> Hydroxymethylbilane. 4 Porphobilinogen + H2O <=> Hydroxymethylbilane + 4 Ammonia (R00084, EC 2.5.1.61). Catalysed by hydroxymethylbilane synthase: HacjB3_00530.
5. Hydroxymethylbilane <=> Uroporphyrinogen III. Hydroxymethylbilane <=> Uroporphyrinogen III + H2O (R03165, EC 4.2.1.75). Catalysed by uroporphyrinogen-III synthase: hemD (HacjB3_00540), hemD (HacjB3_18848), hemD (HacjB3_18883).
6. Uroporphyrinogen III <=> Precorrin 2. 2 S-Adenosyl-L-methionine + Uroporphyrinogen III <=> 2 S-Adenosyl-L-homocysteine + Precorrin 2 (R03194, EC 2.1.1.107). Catalysed by uroporphyrin-III C-methyltransferase: HacjB3_00535.
7. Precorrin 2 <=> Sirohydrochlorin. Precorrin 2 + NAD+ <=> Sirohydrochlorin + NADH + H+ (R03947, EC 1.3.1.76). Catalysed by precorrin-2 dehydrogenase: HacjB3_06115.
8. Sirohydrochlorin <=> Siroheme. Reaction R02864. No gene is listed for this step.

Formaldehyde assimilation, serine pathway (module M00346, partly present):
1. Glycine <=> L-Serine. 5,10-Methylenetetrahydrofolate + Glycine + H2O <=> Tetrahydrofolate + L-Serine (R00945, EC 2.1.2.1). Catalysed by glycine hydroxymethyltransferase: glyA (HacjB3_08980).
2. L-Serine <=> Hydroxypyruvate. L-Serine + Glyoxylate <=> Hydroxypyruvate + Glycine (R00588, EC 2.6.1.45). Catalysed by alanine-glyoxylate transaminase / serine-glyoxylate transaminase / serine-pyruvate transaminase: HacjB3_03325.
3. Hydroxypyruvate <=> D-Glycerate. Reaction R01388. No gene is listed for this step.
4. D-Glycerate <=> 2-Phospho-D-glycerate. D-Glycerate + ATP <=> 2-Phospho-D-glycerate + ADP (R08572, EC 2.7.1.165). Catalysed by glycerate 2-kinase: HacjB3_12580.
5. 2-Phospho-D-glycerate <=> Phosphoenolpyruvate. Reaction R00658 (eno), as in step 2 of module M00003.
6. Phosphoenolpyruvate <=> Oxaloacetate. Reaction R00345 (HacjB3_05875), as in step 3 of module M00173.
7. Oxaloacetate <=> (S)-Malate. Reaction R00342 (HacjB3_00765, HacjB3_17638), as in step 10 of module M00009.
8. (S)-Malate <=> L-Malyl-CoA. Reaction R01256. No gene is listed for this step.
9. L-Malyl-CoA <=> Glyoxylate. Reaction R00473. No gene is listed for this step.
10. Glyoxylate <=> Glycine. Reaction R00588 (HacjB3_03325), as in step 2 of module M00346.

Menaquinone biosynthesis, chorismate (+ polyprenyl-PP) => menaquinol (module M00116, partly present):
1. Chorismate <=> Isochorismate (R01717, EC 5.4.4.2). Catalysed by menaquinone-specific isochorismate synthase: HacjB3_08360.
2. Isochorismate <=> 2-Succinyl-5-enolpyruvyl-6-hydroxy-3-cyclohexene-1-carboxylate. Isochorismate + 2-Oxoglutarate <=> 2-Succinyl-5-enolpyruvyl-6-hydroxy-3-cyclohexene-1-carboxylate + CO2 (R08165, EC 2.2.1.9). Catalysed by 2-succinyl-5-enolpyruvyl-6-hydroxy-3-cyclohexene-1-carboxylate synthase: HacjB3_08355.
